De Novo Triacylglycerol Biosynthesis TG(a-25:0/a-13:0/16:0) (SMP0039117, PW040021)

Organism: Homo sapiens
Category: Metabolite Pathway / Metabolic

Description
A triglyceride (TG, triacylglycerol, TAG, or triacylglyceride) is an ester derived from glycerol and three fatty acids. Triglycerides are the main constituents of body fat in humans and other animals, as well as vegetable fat. They are also present in the blood to enable the bidirectional transference of adipose fat and blood glucose from the liver, and are a major component of human skin oils. (Wikipedia) De novo biosynthesis of triglycerides is also known as the phosphatidic acid pathway, and it is mainly associated with the liver and adipose tissue. All membrane-localized enzymes are coloured dark green in the image. First, dihydroxyacetone phosphate (or glycerone phosphate) from glycolysis is used by the cytosolic enzyme glycerol-3-phosphate dehydrogenase [NAD(+)] to synthesize sn-glycerol 3-phosphate. Second, the mitochondrial outer membrane enzyme glycerol-3-phosphate acyltransferase esterifies an acyl-group to the sn-1 position of sn-glycerol 3-phosphate to form 1-acyl-sn-glycerol 3-phosphate (lysophosphatidic acid or LPA). The next three steps are localized to the endoplasmic reticulum membrane. The enzyme 1-acyl-sn-glycerol-3-phosphate acyltransferase converts LPA into phosphatidic acid (1,2-diacyl-sn-glycerol 3-phosphate) by esterifying an acyl-group to the sn-2 position of the glycerol backbone. Next, magnesium-dependent phosphatidate phosphatase catalyzes the conversion of phosphatidic acid into diacylglycerol. Last, the enzyme diacylglycerol O-acyltransferase synthesizes triacylglycerol from diacylglycerol and a fatty acyl-CoA.

Proteins
Glycerol-3-phosphate acyltransferase 1, mitochondrial (GPAM, Q9HCL2); Glycerol-3-phosphate dehydrogenase [NAD(+)], cytoplasmic (GPD1, P21695); 1-acyl-sn-glycerol-3-phosphate acyltransferase alpha (AGPAT1, Q99943); Diacylglycerol O-acyltransferase 1 (DGAT1, O75907); Phosphatidate phosphatase LPIN1 (LPIN1, Q14693)

Metabolites
Anteisopentacosanoyl-CoA; Anteisotridecanoyl-CoA; Coenzyme A; DG(a-25:0/a-13:0/0:0); Dihydroxyacetone phosphate; Glycerol 3-phosphate; Hydrogen Ion; LPA(a-25:0/0:0); NAD; NADH; PA(a-25:0/a-13:0); Palmityl-CoA; Phosphate; TG(a-25:0/a-13:0/16:0); Water

Steps
1. NADH + Dihydroxyacetone phosphate + Hydrogen Ion => NAD + Glycerol 3-phosphate; enzyme: Glycerol-3-phosphate dehydrogenase [NAD(+)], cytoplasmic (GPD1)
2. Anteisopentacosanoyl-CoA + Glycerol 3-phosphate => Coenzyme A + LPA(a-25:0/0:0); enzyme: Glycerol-3-phosphate acyltransferase 1, mitochondrial (GPAM)
3. LPA(a-25:0/0:0) + Anteisotridecanoyl-CoA => Coenzyme A + PA(a-25:0/a-13:0); enzyme: 1-acyl-sn-glycerol-3-phosphate acyltransferase alpha (AGPAT1)
4. PA(a-25:0/a-13:0) + Water => DG(a-25:0/a-13:0/0:0) + Phosphate; enzyme: Phosphatidate phosphatase LPIN1 (LPIN1)
5. Palmityl-CoA + DG(a-25:0/a-13:0/0:0) => Coenzyme A + TG(a-25:0/a-13:0/16:0); enzyme: Diacylglycerol O-acyltransferase 1 (DGAT1)

Linked pathways
Glycolysis via Dihydroxyacetone phosphate

References
PMID 18238778, PMID 21873652, PMID 16214399, PMID 8944226, PMID 24549054, PMID 7772607, PMID 14702039, PMID 17974005